AGORA 1.03 Bacteroides sp. D22: Nucleotide interconversion
Organism: Bacteroides sp. D22
63 reactions and 31 genes.

1. 2,3-Cyclic UMP 3-nucleotidohydrolase (23PDE2)
   2,3-cyclic UMP(1-) + Water → 3-UMP(2-) + proton  (cytosol)
   Genes: 585544.3.peg.1339 or 585544.3.peg.1995

2. 2,3-Cyclic CMP 3-nucleotidohydrolase (23PDE4)
   2,3-Cyclic CMP + Water → 3-cmp + proton  (cytosol)
   Genes: 585544.3.peg.1339 or 585544.3.peg.1995

3. 2,3-Cyclic AMP 3-nucleotidohydrolase (23PDE7)
   2,3-Cyclic AMP + Water → 3-AMP(2-) + proton  (cytosol)
   Genes: 585544.3.peg.1339 or 585544.3.peg.1995

4. 2,3-Cyclic GMP 3-nucleotidohydrolase (23PDE9)
   2,3-Cyclic GMP + Water → 3-GMP + proton  (cytosol)
   Genes: 585544.3.peg.1339 or 585544.3.peg.1995

5. Adenylate Kinase (ADK1), EC 2.7.4.3
   AMP + ATP ⇌ 2 ADP  (cytosol)
   Genes: 585544.3.peg.1978

6. Adentylate Kinase (GTP) (ADK3), EC 2.7.4.10, 2.7.4.4
   AMP + GTP ⇌ ADP + GDP  (cytosol)
   Genes: 585544.3.peg.1978

7. ADPribose Diphosphatase (ADPRDP), EC 3.6.1.13
   ADPribose + Water → AMP + 2 proton + alpha-D-Ribose 5-phosphate  (cytosol)
   Genes: 585544.3.peg.1178

8. Adenylyl-Selenate Kinase (ADSELK), EC 2.7.1.25
   Adenylylselenate + ATP → 3-Phosphoadenylylselenate + ADP + proton  (cytosol)
   Genes: 585544.3.peg.1272

9. Adenylosuccinate Synthase (ADSS), EC 6.3.4.4
   L-aspartate(1-) + GTP + IMP → N6-(1,2-Dicarboxyethyl)-AMP + GDP + 2 proton + hydrogenphosphate  (cytosol)
   Genes: 585544.3.peg.1169

10. AMP nucleosidase (AMPN), EC 3.2.2.4
   AMP + Water → Adenine + alpha-D-Ribose 5-phosphate  (cytosol)
   Genes: 585544.3.peg.4533

11. Purine-Nucleoside Phosphorylase (Adenosine) (PUNP1), EC 2.4.2.1
   Adenosine + hydrogenphosphate ⇌ Adenine + alpha-D-Ribose 1-phosphate  (cytosol)
   Genes: 585544.3.peg.2824 or 585544.3.peg.3140

12. Purine-Nucleoside Phosphorylase (Xanthosine) (PUNP7), EC 2.4.2.-, 2.4.2.1
   hydrogenphosphate + xanthosine ⇌ alpha-D-Ribose 1-phosphate + Xanthine  (cytosol)
   Genes: 585544.3.peg.2824 or 585544.3.peg.3140

13. 3, 5-Bisphosphate Nucleotidase (BPNT), EC 3.1.3.7, 3.1.3.97
   Water + adenosine 3,5-bismonophosphate(4-) → AMP + hydrogenphosphate  (cytosol)
   Genes: 585544.3.peg.1270

14. ATPcytidine 5-Phosphotransferase (CYTDK1), EC 2.7.1.213, 2.7.1.48
   ATP + Cytidine → ADP + CMP + proton  (cytosol)
   Genes: 585544.3.peg.2742 or 585544.3.peg.4200

15. cytidine kinase (GTP) (CYTDK2), EC 2.7.1.213, 2.7.1.48
   Cytidine + GTP → CMP + GDP + proton  (cytosol)
   Genes: 585544.3.peg.2742 or 585544.3.peg.4200

16. Cytidylate Kinase (CMP) (CYTK1), EC 2.7.4.14, 2.7.4.25
   ATP + CMP ⇌ ADP + CDP  (cytosol)
   Genes: 585544.3.peg.209 or 585544.3.peg.252

17. adenylate kinase (CTP) (ADK5)
   AMP + CTP ⇌ ADP + CDP  (cytosol)
   Genes: 585544.3.peg.1978

18. Nucleoside-Diphosphate Kinase (ATP:CDP) (NDPK3), EC 2.7.4.6
   ATP + CDP ⇌ ADP + CTP  (cytosol)
   Genes: 585544.3.peg.662

19. ribonucleoside-triphosphate reductase (CTP) (RNTR3), EC 1.17.4.2
   CTP + Reduced thioredoxin → dCTP + Water + Oxidized thioredoxin  (cytosol)
   Genes: 585544.3.peg.119

20. adenylate kinase (dCTP) (ADK8)
   AMP + dCTP ⇌ ADP + dCDP  (cytosol)
   Genes: 585544.3.peg.1978

21. Cytidylate Kinase (dCMP) (CYTK2), EC 2.7.4.13, 2.7.4.14, 2.7.4.25
   ATP + dCMP ⇌ ADP + dCDP  (cytosol)
   Genes: 585544.3.peg.209 or 585544.3.peg.252

22. Nucleoside-Diphosphate Kinase (ATP:dCDP) (NDPK7), EC 2.7.4.6
   ATP + dCDP ⇌ ADP + dCTP  (cytosol)
   Genes: 585544.3.peg.662

23. Deoxyguanylate Kinase (dGMP:ATP) (DGK1), EC 2.7.4.12, 2.7.4.13, 2.7.4.8
   ATP + dGMP ⇌ ADP + dGDP  (cytosol)
   Genes: 585544.3.peg.36

24. adenylate kinase (dGTP) (ADK9)
   AMP + dGTP ⇌ ADP + dGDP  (cytosol)
   Genes: 585544.3.peg.1978

25. Nucleoside-Diphosphate Kinase (ATP:dGDP) (NDPK5), EC 2.7.4.6
   ATP + dGDP ⇌ ADP + dGTP  (cytosol)
   Genes: 585544.3.peg.662

26. Nucleoside triphosphate tripolyhydrolase (NTPTP1), EC 3.1.5.1
   dGTP + Water → Deoxyguanosine + triphosphate(5-)  (cytosol)
   Genes: 585544.3.peg.1020 or 585544.3.peg.2675

27. adenylate kinase (Inorganic triphosphate) (ADK2), EC 2.7.4.3
   AMP + triphosphate(5-) ⇌ ADP + Diphosphate  (cytosol)
   Genes: 585544.3.peg.1978

28. Deoxyuridine Kinase (ATP:Deoxyuridine) (DURIK1), EC 2.7.1.145, 2.7.1.21
   ATP + Deoxyuridine → ADP + dUMP + proton  (cytosol)
   Genes: 585544.3.peg.4837

29. Thymidylate Synthase (TMDS), EC 2.1.1.45
   dUMP + 5,10-Methylenetetrahydrofolate → 7,8-Dihydrofolate + dTMP  (cytosol)
   Genes: 585544.3.peg.196

30. DTMP Kinase (DTMPK), EC 2.7.4.12, 2.7.4.13, 2.7.4.9
   ATP + dTMP → ADP + dTDP  (cytosol)

31. adenylate kinase (dTTP) (ADK10)
   AMP + dTTP ⇌ ADP + dTDP  (cytosol)
   Genes: 585544.3.peg.1978

32. Nucleoside-Diphosphate Kinase (ATP:dTDP) (NDPK4), EC 2.7.4.6
   ATP + dTDP ⇌ ADP + dTTP  (cytosol)
   Genes: 585544.3.peg.662

33. ATP:dUMP Phosphotransferase (URIDK3)
   ATP + dUMP ⇌ ADP + dUDP  (cytosol)
   Genes: 585544.3.peg.4180

34. adenylate kinase (dUTP) (ADK11)
   AMP + dUTP ⇌ ADP + dUDP  (cytosol)
   Genes: 585544.3.peg.1978

35. Nucleoside-Diphosphate Kinase (ATP:dUDP) (NDPK6), EC 2.7.4.6
   ATP + dUDP ⇌ ADP + dUTP  (cytosol)
   Genes: 585544.3.peg.662

36. Deoxyuridine Phosphorylase (DURIPP), EC 2.4.2.1, 2.4.2.2, 2.4.2.3
   Deoxyuridine + hydrogenphosphate ⇌ 2-Deoxy-D-ribose 1-phosphate + uracil  (cytosol)
   Genes: 585544.3.peg.2824 or 585544.3.peg.3140

37. IMP Dehydrogenase (IMPD), EC 1.1.1.205
   Water + IMP + Nicotinamide adenine dinucleotide → proton + Nicotinamide adenine dinucleotide - reduced + Xanthosine 5-phosphate  (cytosol)
   Genes: 585544.3.peg.591

38. GMP Synthase (GMPS2), EC 6.3.5.2
   ATP + L-glutamine + Water + Xanthosine 5-phosphate → AMP + L-glutamate(1-) + GMP + 2 proton + Diphosphate  (cytosol)
   Genes: 585544.3.peg.1861 or 585544.3.peg.3643

39. Guanylate Kinase (GMP:ATP) (GK1), EC 2.7.4.8
   ATP + GMP ⇌ ADP + GDP  (cytosol)
   Genes: 585544.3.peg.36

40. guanylate kinase (GMPdATP) (GK2), EC 2.7.4.8
   dATP + GMP ⇌ dADP + GDP  (cytosol)
   Genes: 585544.3.peg.36

41. adenylate kinase (dATP) (ADK7)
   AMP + dATP ⇌ ADP + dADP  (cytosol)
   Genes: 585544.3.peg.1978

42. Nucleoside-Diphosphate Kinase (ATP:dADP) (NDPK8), EC 2.7.4.6
   ATP + dADP ⇌ ADP + dATP  (cytosol)
   Genes: 585544.3.peg.662

43. ATP:AMP Phosphotransferase Ec:2.7.4.11 (r0345)
   ATP + dAMP(2-) ⇌ ADP + dADP  (cytosol)
   Genes: 585544.3.peg.1978

44. 5-Nucleotidase (GMP) (NTD9), EC 3.1.3.5
   GMP + Water → Guanosine + hydrogenphosphate  (cytosol)
   Genes: 585544.3.peg.1339 or (585544.3.peg.2776 and 585544.3.peg.2777)

45. 5-Nucleotidase (XMP) (NTD10), EC 3.1.3.5
   Water + Xanthosine 5-phosphate → hydrogenphosphate + xanthosine  (cytosol)
   Genes: 585544.3.peg.1339 or (585544.3.peg.2776 and 585544.3.peg.2777)

46. Nucleoside-Diphosphate Kinase (ATP:GDP) (NDPK1), EC 2.7.4.6
   ATP + GDP ⇌ ADP + GTP  (cytosol)
   Genes: 585544.3.peg.662

47. Nucleoside-Diphosphate Kinase (ATP:UDP) (NDPK2), EC 2.7.4.6
   ATP + UDP ⇌ ADP + UTP  (cytosol)
   Genes: 585544.3.peg.662

48. CTP Synthase (NH3) (CTPS1), EC 6.3.4.2
   ATP + Ammonium + UTP → ADP + CTP + 2 proton + hydrogenphosphate  (cytosol)
   Genes: 585544.3.peg.3387

49. UTPcytidine 5-phosphotransferase (CYTDK4)
   Cytidine + UTP → CMP + proton + UDP  (cytosol)
   Genes: 585544.3.peg.2742 or 585544.3.peg.4200

50. ribonucleoside-triphosphate reductase (UTP) (RNTR4), EC 1.17.4.2
   Reduced thioredoxin + UTP → dUTP + Water + Oxidized thioredoxin  (cytosol)
   Genes: 585544.3.peg.119

51. Uridine triphosphate:AMP phosphotransferase (UTPATPT)
   AMP + UTP ⇌ ADP + UDP  (cytosol)
   Genes: 585544.3.peg.1978

52. 5-Nucleotidase (dAMP) (NTD6), EC 3.1.3.5, 3.1.3.89
   dAMP(2-) + Water → 2-deoxyadenosine + hydrogenphosphate  (cytosol)
   Genes: 585544.3.peg.1339 or (585544.3.peg.2776 and 585544.3.peg.2777)

53. 5-Nucleotidase (AMP) (NTD7), EC 3.1.3.5
   AMP + Water → Adenosine + hydrogenphosphate  (cytosol)
   Genes: 585544.3.peg.1339 or (585544.3.peg.2776 and 585544.3.peg.2777)

54. 5-Nucleotidase (dGMP) (NTD8), EC 3.1.3.5, 3.1.3.89
   dGMP + Water → Deoxyguanosine + hydrogenphosphate  (cytosol)
   Genes: 585544.3.peg.1339 or (585544.3.peg.2776 and 585544.3.peg.2777)

55. guanosine-3,5-bis(diphosphate) 3-diphosphatase (PPGPPDP), EC 3.1.7.2
   Water + Guanosine 3,5-bis(diphosphate) → GDP + Diphosphate  (cytosol)
   Genes: 585544.3.peg.736

56. ribonucleoside-triphosphate reductase (ATP) (RNTR1), EC 1.17.4.2
   ATP + Reduced thioredoxin → dATP + Water + Oxidized thioredoxin  (cytosol)
   Genes: 585544.3.peg.119

57. ribonucleoside-triphosphate reductase (GTP) (RNTR2), EC 1.17.4.2
   GTP + Reduced thioredoxin → dGTP + Water + Oxidized thioredoxin  (cytosol)
   Genes: 585544.3.peg.119

58. Sulfate Adenylyltransferase (SADT), EC 2.7.7.4
   ATP + proton + sulfate → 5-adenylyl sulfate(2-) + Diphosphate  (cytosol)
   Genes: 585544.3.peg.1273 and 585544.3.peg.1274

59. Adenylyl-Sulfate Kinase (ADSK), EC 2.7.1.25
   5-adenylyl sulfate(2-) + ATP → ADP + proton + Phosphoadenosine phosphosulfate  (cytosol)
   Genes: 585544.3.peg.1272

60. Thymidine Kinase (ATP:Thymidine) (TMDK1), EC 2.7.1.145, 2.7.1.21
   ATP + Thymidine → ADP + dTMP + proton  (cytosol)
   Genes: 585544.3.peg.4837

61. UMP Kinase (UMPK), EC 2.7.4.14, 2.7.4.22, 2.7.4.4
   ATP + UMP ⇌ ADP + UDP  (cytosol)
   Genes: 585544.3.peg.4180

62. ITPcytidine 5-phosphotransferase (CYTDK3)
   Cytidine + ITP(3-) → CMP + proton + IDP(3-)  (cytosol)
   Genes: 585544.3.peg.209 or 585544.3.peg.252

63. Nucleoside-Diphosphate Kinase (ATP:IDP) (NDPK9), EC 2.7.4.6
   ATP + IDP(3-) ⇌ ADP + ITP(3-)  (cytosol)
   Genes: 585544.3.peg.662